One subsystem of Clostridium_sp_M62 (aitorres2/Analysis-of-Metabolic-Interactions-in-a-Synthetic-Consortium-Including-Butyrogenic-Gut-Microbes), a genome-scale metabolic model of an organism or community that the file does not name: 7 reactions and 3 genes.

1. L-Aspartate:2-oxoglutarate aminotransferase, EC 2.6.1.1
   2-Oxoglutarate + L-Aspartate <=> L-Glutamate + Oxaloacetate  (cytosol)
   Genes: contig_23_4476_5639 or contig_24_126444_125323 or contig_35_18967_17864

2. L-Phenylalanine:2-oxoglutarate aminotransferase, EC 2.6.1.1, 2.6.1.57, 2.6.1.27
   2-Oxoglutarate + L-Phenylalanine <=> L-Glutamate + Phenylpyruvate  (cytosol)
   Genes: contig_23_4476_5639 or contig_24_126444_125323 or contig_35_18967_17864

3. L-Tyrosine:2-oxoglutarate aminotransferase, EC 2.6.1.1
   2-Oxoglutarate + L-Tyrosine <=> L-Glutamate + p-hydroxyphenylpyruvate  (cytosol)
   Genes: contig_23_4476_5639 or contig_24_126444_125323 or contig_35_18967_17864

4. L-Cysteine:2-oxoglutarate aminotransferase, EC 2.6.1.1
   2-Oxoglutarate + L-Cysteine <=> L-Glutamate + Mercaptopyruvate  (cytosol)
   Genes: contig_23_4476_5639 or contig_24_126444_125323 or contig_35_18967_17864

5. L-Cysteate:2-oxoglutarate aminotransferase, EC 2.6.1.1
   2-Oxoglutarate + L-Cysteate <=> L-Glutamate + 3-Sulfopyruvate  (cytosol)
   Genes: contig_23_4476_5639 or contig_24_126444_125323 or contig_35_18967_17864

6. 3-Sulfino-L-alanine:2-oxoglutarate aminotransferase, EC 2.6.1.1
   2-Oxoglutarate + 3-Sulfinoalanine <=> L-Glutamate + 3-Sulfinopyruvate  (cytosol)
   Genes: contig_23_4476_5639 or contig_24_126444_125323 or contig_35_18967_17864

7. L-erythro-4-Hydroxyglutamate:2-oxoglutarate aminotransferase, EC 2.6.1.1
   2-Oxoglutarate + (2S,4R)-2-amino-4-hydroxypentanedioate <=> L-Glutamate + (2R)-2-hydroxy-4-oxopentanedioate  (cytosol)
   Genes: contig_23_4476_5639 or contig_24_126444_125323 or contig_35_18967_17864

Genes: contig_23_4476_5639, contig_24_126444_125323, contig_35_18967_17864

Subsystem: sulfolactate degradation III